Pantothenate and CoA biosynthesis in Clostridium saccharobutylicum DSM 13864
Subsystem of KBase model GCF_000473995.1, a genome-scale metabolic model of Clostridium saccharobutylicum DSM 13864. It holds 12 reactions and 11 genes.
The model file names no subsystems; reactions are grouped by the subsystem or pathway that their identifiers have in BiGG, VMH, KEGG or MetaCyc, so a group may be only a fragment of its pathway.

reaction | equation | compartment | EC | gene rule | PMID
ATP:pantothenate 4'-phosphotransferase | ATP + PAN <-> ADP + H+ + 4-phosphopantothenate | cytosol | 2.7.1.33 | CLSA_RS00700 | -
(R)-4'-Phosphopantothenate:L-cysteine ligase | CTP + L-Cysteine + 4-phosphopantothenate -> PPi + CMP + 2 H+ + (R)-4'-Phosphopantothenoyl-L-cysteine | cytosol | 6.3.2.5 | coaBC | -
N-[(R)-4'-Phosphopantothenoyl]-L-cysteine carboxy-lyase | H+ + (R)-4'-Phosphopantothenoyl-L-cysteine -> CO2 + Phosphopantetheine | cytosol | 4.1.1.36 | coaBC | -
ATP:pantetheine-4'-phosphate adenylyltransferase | ATP + Phosphopantetheine <-> PPi + Dephospho-CoA | cytosol | 2.7.7.3 | coaD | -
ATP:dephospho-CoA 3'-phosphotransferase | ATP + Dephospho-CoA -> ADP + CoA + H+ | cytosol | 2.7.1.24 | coaE | -
[Acyl-carrier-protein] 4'-pantetheine-phosphohydrolase | H2O + ACP <-> 2 H+ + Phosphopantetheine + apo-ACP | cytosol | 3.1.4.14 | CLSA_RS15660 | -
CoA:apo-[acyl-carrier-protein] pantetheinephosphotransferase | CoA + apo-ACP <-> Adenosine 3-5-bisphosphate + ACP | cytosol | 2.7.8.-, 2.7.8.7 | acpS | -
(R)-4'-Phosphopantothenate:L-cysteine ligase | ATP + L-Cysteine + 4-phosphopantothenate -> PPi + AMP + 2 H+ + (R)-4'-Phosphopantothenoyl-L-cysteine | cytosol | 6.3.2.5, 6.3.2.51 | coaBC | -
(R)-Pantoate:NADP+ 2-oxidoreductase | NADP + Pantoate <-> NADPH + H+ + 2-Dehydropantoate | cytosol | 1.1.1.169 | ilvC or (CLSA_RS12560 and CLSA_RS10320) | -
5,10-Methylenetetrahydrofolate:3-methyl-2-oxobutanoate hydroxymethyltransferase | H2O + 3-Methyl-2-oxobutanoate + 5-10-Methylenetetrahydrofolate <-> Tetrahydrofolate + 2-Dehydropantoate | cytosol | 2.1.2.11 | panB | -
2,3-Dihydroxy-3-methylbutanoate:NADP+ oxidoreductase (isomerizing) | NADPH + H+ + ALCTT <-> NADP + 2,3-Dihydroxy-isovalerate | cytosol | 1.1.1.86 | ilvC | -
2,3-Dihydroxy-3-methylbutanoate hydro-lyase | 2,3-Dihydroxy-isovalerate -> H2O + 3-Methyl-2-oxobutanoate | cytosol | 4.2.1.9 | ilvD | -

Genes: coaBC, ilvD, coaE, coaD, CLSA_RS15660, acpS, CLSA_RS00700, ilvC, CLSA_RS12560, CLSA_RS10320, panB